E. coli iJR904 (bioasp/meneco-pp): Citric Acid Cycle
Organism: an organism or community that the file does not name
11 reactions.
The model file names no subsystems; reactions are grouped by the subsystem or pathway that their identifiers have in BiGG, VMH, KEGG or MetaCyc, so a group may be only a fragment of its pathway.

reaction | equation | compartment | EC | gene rule | PMID
Fumarate reductase | 2-Demethylmenaquinol 8 + Fumarate => Succinate + 2-Demethylmenaquinone 8 | cytosol | 1.3.99.1 | - | -
Succinyl-CoA synthetase (ADP-forming) | ATP C10H12N5O13P3 + CoA + Succinate <=> ADP C10H12N5O10P2 + Succinyl-CoA + Phosphate | cytosol | 6.2.1.5 | - | -
Fumarase | Fumarate + H2O <=> mal-L | cytosol | 4.2.1.2 | - | -
Malate dehydrogenase (ubiquinone 8 as acceptor) | mal-L + Ubiquinone-8 => Ubiquinol-8 + Oxaloacetate | cytosol | - | - | -
Citrate synthase | Acetyl-CoA + H2O + Oxaloacetate => H+ + Citrate + CoA | cytosol | 2.3.3.1, 2.3.3.16, 2.3.3.3 | - | -
Aconitase (half-reaction A, Citrate hydro-lyase) | Citrate <=> H2O + acon-C | cytosol | 4.2.1.3 | - | -
Aconitase (half-reaction B, Isocitrate hydro-lyase) | acon-C + H2O <=> Isocitrate | cytosol | 4.2.1.3 | - | -
Isocitrate dehydrogenase (NADP) | Isocitrate + NADP+ <=> CO2 + 2-Oxoglutarate + NADPH | cytosol | 1.1.1.42 | - | -
Citrate lyase | Citrate => Acetate + Oxaloacetate | cytosol | 4.1.3.6 | - | -
Malate dehydrogenase (menaquinone 8 as acceptor) | mal-L + Menaquinone 8 => Menaquinol 8 + Oxaloacetate | cytosol | - | - | -
Fumarate reductase | Fumarate + Menaquinol 8 => Succinate + Menaquinone 8 | cytosol | - | - | -